AGORA2 Clostridium bartlettii DSM 16795: Glyoxylate and dicarboxylate metabolism
Organism: Clostridium bartlettii DSM 16795
10 reactions and 8 genes.

1. Formate Dehydrogenase, EC 1.2.1.2
   Formate + NAD+ -> CO2 + NADH  (cytosol)
   Genes: 445973.7.peg.564 or 445973.7.peg.911

2. Glycolaldehyde Dehydrogenase, EC 1.2.1.21
   glycolaldehyde + H2O + NAD+ -> glycolate + 2 H+ + NADH  (cytosol)

3. Glycolate dehydrogenase (NAD), EC 1.1.1.26
   glycolate + NAD+ <-> glyoxylate + H+ + NADH  (cytosol)

4. Glyoxylate Oxidase
   glyoxylate + H2O + NAD+ -> 2 H+ + NADH + oxalate(2-)  (cytosol)
   Genes: 445973.7.peg.2543

5. Glycolate oxidase, EC 1.1.3.15
   glycolate + O2 -> glyoxylate + Hydrogen peroxide  (cytosol)
   Genes: 445973.7.peg.2153

6. Glycolate oxidase, EC 1.1.3.15
   glycolate + Ubiquinone-8 -> glyoxylate + Ubiquinol-8  (cytosol)
   Genes: 445973.7.peg.2153

7. Glycolate oxidase, EC 1.1.3.15
   glycolate + Menaquinone 8 -> glyoxylate + Menaquinol 8  (cytosol)
   Genes: 445973.7.peg.2153

8. Glycolate oxidase, EC 1.1.3.15
   2-Demethylmenaquinone 8 + glycolate -> 2-Demethylmenaquinol 8 + glyoxylate  (cytosol)
   Genes: 445973.7.peg.2153

9. Phosphoglycolate Phosphatase, EC 3.1.3.18
   2-phosphonatoglycolate(3-) + H2O -> glycolate + phosphate  (cytosol)
   Genes: 445973.7.peg.2270 or 445973.7.peg.778

10. L(+)-tartrate dehydratase, EC 4.2.1.32
   L-tartrate -> H2O + Oxaloacetate  (cytosol)
   Genes: 445973.7.peg.955 and 445973.7.peg.956